Methionine Metabolism in Bacillus subtilis subsp. subtilis str. 168
Subsystem of rh2_transposed_filled_constrained (YahyaFarooqi/AntiGEM), a genome-scale metabolic model of Bacillus subtilis subsp. subtilis str. 168. It holds 7 reactions and 6 genes.
The model file names no subsystems; reactions are grouped by the subsystem or pathway that their identifiers have in BiGG, VMH, KEGG or MetaCyc, so a group may be only a fragment of its pathway.

1. Cytosine 5 methyltransferase (CYTOM), EC 2.1.1.37
   5-Methylcytosine + S-Adenosyl-L-homocysteine + H+ → S-Adenosyl-L-methionine + Cytosine  (cytosol)
   Genes: mtbP

2. Homoserine O-succinyltransferase (HSST), EC 2.3.1.46
   L-Homoserine + Succinyl-CoA → CoA + O-Succinyl-L-homoserine  (cytosol)
   Genes: metAA

3. O succinylhomoserine lyase  H2S (SHSL2), EC 2.5.1.48, 2.5.1.-
   Hydrogen sulfide + O-Succinyl-L-homoserine → L-Homocysteine + Succinate  (cytosol)
   Genes: metI

4. Cystathionine beta synthase (CYSTS), EC 4.2.1.22
   L-Homocysteine + L-Serine → L-Cystathionine + H2O  (cytosol)
   Genes: mccA

5. Cystathionine g lyase (CYSTGL), EC 4.4.1.1
   L-Cystathionine + H2O → 2-Oxobutanoate + L-Cysteine + Ammonium  (cytosol)
   Genes: mccB

6. Methionine synthase (METS), EC 2.1.1.13
   5-Methyltetrahydrofolate + L-Homocysteine → H+ + L-Methionine + 5,6,7,8-Tetrahydrofolate  (cytosol)
   Genes: metE

7. O succinylhomoserine lyase  elimination   reversible (SHSL4r), EC 4.2.99.9, 2.5.1.48
   H2O + O-Succinyl-L-homoserine → 2-Oxobutanoate + H+ + Ammonium + Succinate  (cytosol)
   Genes: metI

Genes: mccB, mccA, mtbP, metAA, metE, metI